Cardiolipin Biosynthesis CL(14:0/a-15:0/22:0/i-22:0) (SMP0221666)

Organism: Homo sapiens
Category: Metabolite Pathway / Metabolic

Description:
Cardiolipin (CL) is an important component of the inner mitochondrial membrane where it constitutes about 20% of the total lipid composition. It is essential for the optimal function of numerous enzymes that are involved in mitochondrial energy metabolism (Wikipedia). Cardiolipin biosynthesis occurs mainly in the mitochondria, but there also exists an alternative synthesis route for CDP-diacylglycerol that takes place in the endoplasmic reticulum. This second route may supplement this pathway. All membrane-localized enzymes are coloured dark green in the image. First, dihydroxyacetone phosphate (or glycerone phosphate) from glycolysis is used by the cytosolic enzyme glycerol-3-phosphate dehydrogenase [NAD(+)] to synthesize sn-glycerol 3-phosphate. Second, the mitochondrial outer membrane enzyme glycerol-3-phosphate acyltransferase esterifies an acyl-group to the sn-1 position of sn-glycerol 3-phosphate to form 1-acyl-sn-glycerol 3-phosphate (lysophosphatidic acid or LPA). Third, the enzyme 1-acyl-sn-glycerol-3-phosphate acyltransferase converts LPA into phosphatidic acid (PA or 1,2-diacyl-sn-glycerol 3-phosphate) by esterifying an acyl-group to the sn-2 position of the glycerol backbone. PA is then transferred to the inner mitochondrial membrane to continue cardiolipin synthesis. Fourth, magnesium-dependent phosphatidate cytidylyltransferase catalyzes the conversion of PA into CDP-diacylglycerol. Fifth, CDP-diacylglycerol--glycerol-3-phosphate 3-phosphatidyltransferase synthesizes phosphatidylglycerophosphate (PGP). Sixth, phosphatidylglycerophosphatase and protein-tyrosine phosphatase dephosphorylates PGP to form phosphatidylglycerol (PG). Last, cardiolipin synthase catalyzes the synthesis of cardiolipin by transferring a phosphatidyl group from a second CDP-diacylglycerol to PG. It requires a divalent metal cation cofactor.

Reactions among these elements:
1. Dihydroxyacetone phosphate + NADH => Glycerol 3-phosphate + NAD; enzyme: Glycerol-3-phosphate dehydrogenase [NAD(+)], cytoplasmic (GPD1)
2. CDP-DG(14:0/18:1(9Z)) + Glycerol 3-phosphate => PGP(14:0/18:1(9Z)) + Cytidine monophosphate; enzyme: CDP-diacylglycerol--glycerol-3-phosphate 3-phosphatidyltransferase, mitochondrial
3. Tetradecanoyl-CoA  + Glycerol 3-phosphate => Coenzyme A + LysoPA(14:0/0:0); enzyme: Glycerol-3-phosphate acyltransferase (GPAM), glycerol-3-phosphate acyltransferase
4. LysoPA(14:0/0:0) + Oleoyl-CoA => Coenzyme A + PA(14:0/18:1(9Z)); enzyme: 1-Acyl-sn-glycerol-3-phosphate acyltransferase epsilon

Proteins:
Glycerol-3-phosphate dehydrogenase [NAD(+)], cytoplasmic (GPD1, P21695); 1-Acyl-sn-glycerol-3-phosphate acyltransferase epsilon (AGPAT5, Q9NUQ2); Phosphatidate cytidylyltransferase 2 (CDS2, O95674); CDP-diacylglycerol--glycerol-3-phosphate 3-phosphatidyltransferase, mitochondrial (PGS1, Q32NB8); Phosphatidylglycerophosphatase and protein-tyrosine phosphatase 1 (PTPMT1, Q8WUK0); Cardiolipin synthase (CRLS1, Q9UJA2); Glycerol-3-phosphate acyltransferase

Genes in the diagram:
GPAM

Metabolites:
CDP-DG(14:0/18:1(9Z)); Coenzyme A; Cytidine monophosphate; Cytidine triphosphate; Dihydroxyacetone phosphate; Glycerol 3-phosphate; Hydrogen Ion; LysoPA(14:0/0:0); NAD; NADH; Oleoyl-CoA; PA(14:0/18:1(9Z)); PG(16:0/16:0); PGP(14:0/18:1(9Z)); Phosphate; Pyrophosphate; Tetradecanoyl-CoA ; Water

References:
PMID 16678169, PMID 21173190, PMID 22409430, PMID 16460752, PMID 24549054, PMID 7772607, PMID 14702039, PMID 17974005